A KEGG organism pathway
Organism: Acinetobacter sp. P1332 (Prokaryotes > Bacteria > other Gammaproteobacteria > Acinetobacter)
The steps and any description are KEGG's general ones. This genome's genes are matched to them by orthology.
Only part of this genome's gene assignments is listed here.

## Reaction sequence 1
1. Pyruvate + Thiamin diphosphate => 2-(alpha-Hydroxyethyl)thiamine diphosphate. Pyruvate + Thiamin diphosphate <=> 2-(alpha-Hydroxyethyl)thiamine diphosphate + CO2 (R00014, EC 1.2.4.1). Catalysed by pyruvate dehydrogenase E1 component: aceE (ACFN7Z_00680).
2. 2-(alpha-Hydroxyethyl)thiamine diphosphate + Enzyme N6-(lipoyl)lysine <=> [Dihydrolipoyllysine-residue acetyltransferase] S-acetyldihydrolipoyllysine + Thiamin diphosphate (R03270, EC 1.2.4.1). Catalysed by pyruvate dehydrogenase E1 component: aceE.
3. [Dihydrolipoyllysine-residue acetyltransferase] S-acetyldihydrolipoyllysine => Acetyl-CoA + Enzyme N6-(dihydrolipoyl)lysine. Acetyl-CoA + Enzyme N6-(dihydrolipoyl)lysine <=> CoA + [Dihydrolipoyllysine-residue acetyltransferase] S-acetyldihydrolipoyllysine (R02569, EC 2.3.1.12). Catalysed by pyruvate dehydrogenase E2 component (dihydrolipoyllysine-residue acetyltransferase): ACFN7Z_08605.
  Alternative to steps 1-3: Pyruvate => Acetyl-CoA. Pyruvate + CoA + NAD+ <=> Acetyl-CoA + CO2 + NADH + H+ (R00209, EC 1.2.1.104). Catalysed by pyruvate dehydrogenase E1 component: aceE; dihydrolipoyl dehydrogenase: lpdA (ACFN7Z_08600); pyruvate dehydrogenase E2 component (dihydrolipoyllysine-residue acetyltransferase): ACFN7Z_08605.
4. Enzyme N6-(dihydrolipoyl)lysine <=> Enzyme N6-(lipoyl)lysine. Enzyme N6-(dihydrolipoyl)lysine + NAD+ <=> Enzyme N6-(lipoyl)lysine + NADH + H+ (R07618, EC 1.8.1.4). Catalysed by dihydrolipoyl dehydrogenase: lpdA.

## Reaction sequence 2
1. Octanoyl-[acp] => [Lipoyl-carrier protein E2]-N6-octanoyl-L-lysine. Octanoyl-[acp] + Lipoyl-carrier protein E2 <=> [Lipoyl-carrier protein E2]-N6-octanoyl-L-lysine + Acyl-carrier protein (R12427, EC 2.3.1.181). Catalysed by lipoyl(octanoyl) transferase: lipB (ACFN7Z_03980).
2. [Lipoyl-carrier protein E2]-N6-octanoyl-L-lysine => Enzyme N6-(dihydrolipoyl)lysine. [Lipoyl-carrier protein E2]-N6-octanoyl-L-lysine + [Fe-S] cluster scaffold protein carrying a [4Fe-4S]2+ cluster + 2 S-Adenosyl-L-methionine + 2 Reduced [2Fe-2S] ferredoxin + 8 H+ <=> Enzyme N6-(dihydrolipoyl)lysine + [Fe-S] cluster scaffold protein + 2 Hydrogen sulfide + 4 Fe2+ + 2 L-Methionine + 2 5'-Deoxyadenosine + 2 Oxidized [2Fe-2S] ferredoxin (R12423, EC 2.8.1.8). Catalysed by lipoyl synthase: lipA (ACFN7Z_08620), lipA (ACFN7Z_10960).
3. From the substrate of step 1: Octanoyl-[acp] => [Glycine cleavage system H]-N6-octanoyl-L-lysine. Octanoyl-[acp] + Glycine cleavage system H <=> [Glycine cleavage system H]-N6-octanoyl-L-lysine + Acyl-carrier protein (R12428, EC 2.3.1.181). Catalysed by lipoyl(octanoyl) transferase: lipB.
4. [Glycine cleavage system H]-N6-octanoyl-L-lysine => Dihydrolipoylprotein. [Glycine cleavage system H]-N6-octanoyl-L-lysine + [Fe-S] cluster scaffold protein carrying a [4Fe-4S]2+ cluster + 2 S-Adenosyl-L-methionine + 2 Reduced [2Fe-2S] ferredoxin + 8 H+ <=> Dihydrolipoylprotein + [Fe-S] cluster scaffold protein + 2 Hydrogen sulfide + 4 Fe2+ + 2 L-Methionine + 2 5'-Deoxyadenosine + 2 Oxidized [2Fe-2S] ferredoxin (R12424, EC 2.8.1.8). Catalysed by lipoyl synthase: lipA.

## Further reactions
  Dihydrolipoylprotein <=> Lipoylprotein. Dihydrolipoylprotein + NAD+ <=> Lipoylprotein + NADH + H+ (R03815, EC 1.8.1.4). Catalysed by dihydrolipoyl dehydrogenase: lpdA.
  [Dihydrolipoyllysine-residue succinyltransferase] S-glutaryldihydrolipoyllysine => Enzyme N6-(dihydrolipoyl)lysine + Glutaryl-CoA. Glutaryl-CoA + Enzyme N6-(dihydrolipoyl)lysine <=> CoA + [Dihydrolipoyllysine-residue succinyltransferase] S-glutaryldihydrolipoyllysine (R02571, EC 2.3.1.61). Catalysed by 2-oxoglutarate dehydrogenase E2 component (dihydrolipoamide succinyltransferase): odhB (ACFN7Z_04235).
  [Dihydrolipoyllysine-residue succinyltransferase] S-succinyldihydrolipoyllysine => Succinyl-CoA + Enzyme N6-(dihydrolipoyl)lysine. Succinyl-CoA + Enzyme N6-(dihydrolipoyl)lysine <=> CoA + [Dihydrolipoyllysine-residue succinyltransferase] S-succinyldihydrolipoyllysine (R02570, EC 2.3.1.61). Catalysed by 2-oxoglutarate dehydrogenase E2 component (dihydrolipoamide succinyltransferase): odhB.

## Other genes on the map
  gcvH (ACFN7Z_08950): glycine cleavage system H protein [K02437]

Name of this pathway: Lipoic acid metabolism - Acinetobacter sp. P1332
KEGG pathway acpz00785
Class: Metabolism > Metabolism of cofactors and vitamins

## Modules complete in this genome
  Pyruvate oxidation, pyruvate => acetyl-CoA (M00307)
  Lipoic acid biosynthesis, plants and bacteria, octanoyl-ACP => dihydrolipoyl-E2/H (M00881)
